One subsystem of AGORA2 Helicobacter pylori Puno120, a genome-scale metabolic model of Helicobacter pylori Puno120, version 2.01: 3 reactions and 4 genes.
Reactions are grouped by the subsystem they have in other AGORA2 strains.

- 4-Aminobutanal + H2O + NAD+ → 4-Aminobutanoate + 2 H+ + NADH in the cytoplasm. Aminobutyraldehyde Dehydrogenase (EC 1.2.1.-, 1.2.1.19, 1.2.1.3), encoded by HPPN120_RS05605 or WP_000860910.1. Rhea 19108; KEGG R02549; MetaNetX MNXR95191.
- L-aspartate + H+ → beta-alanine + CO2 in the cytoplasm. Aspartate 1-Decarboxylase (EC 4.1.1.11, 4.1.1.15), encoded by 1055528.4.34.peg. Rhea 19500; KEGG R00489; MetaNetX MNXR96077.
- Anserine + H2O ⇌ 3-Methylhistidine + beta-alanine in the cytoplasm. beta-Alanyl-N(pai)-methyl-L-histidine hydrolase, encoded by HPPN120_RS02015.

Genes: HPPN120_RS05605, WP_000860910.1, 1055528.4.34.peg, HPPN120_RS02015

Subsystem: Beta-alanine metabolism